# Cardiolipin Biosynthesis CL(12:0/21:0/24:0/25:0) (SMP0191566)

Organism: Homo sapiens
Category: Metabolite Pathway / Metabolic

## Description
Cardiolipin (CL) is an important component of the inner mitochondrial membrane where it constitutes about 20% of the total lipid composition. It is essential for the optimal function of numerous enzymes that are involved in mitochondrial energy metabolism (Wikipedia). Cardiolipin biosynthesis occurs mainly in the mitochondria, but there also exists an alternative synthesis route for CDP-diacylglycerol that takes place in the endoplasmic reticulum. This second route may supplement this pathway. All membrane-localized enzymes are coloured dark green in the image. First, dihydroxyacetone phosphate (or glycerone phosphate) from glycolysis is used by the cytosolic enzyme glycerol-3-phosphate dehydrogenase [NAD(+)] to synthesize sn-glycerol 3-phosphate. Second, the mitochondrial outer membrane enzyme glycerol-3-phosphate acyltransferase esterifies an acyl-group to the sn-1 position of sn-glycerol 3-phosphate to form 1-acyl-sn-glycerol 3-phosphate (lysophosphatidic acid or LPA). Third, the enzyme 1-acyl-sn-glycerol-3-phosphate acyltransferase converts LPA into phosphatidic acid (PA or 1,2-diacyl-sn-glycerol 3-phosphate) by esterifying an acyl-group to the sn-2 position of the glycerol backbone. PA is then transferred to the inner mitochondrial membrane to continue cardiolipin synthesis. Fourth, magnesium-dependent phosphatidate cytidylyltransferase catalyzes the conversion of PA into CDP-diacylglycerol. Fifth, CDP-diacylglycerol--glycerol-3-phosphate 3-phosphatidyltransferase synthesizes phosphatidylglycerophosphate (PGP). Sixth, phosphatidylglycerophosphatase and protein-tyrosine phosphatase dephosphorylates PGP to form phosphatidylglycerol (PG). Last, cardiolipin synthase catalyzes the synthesis of cardiolipin by transferring a phosphatidyl group from a second CDP-diacylglycerol to PG. It requires a divalent metal cation cofactor.

## References
PMID 16678169, PMID 21173190, PMID 22409430, PMID 16460752, PMID 24549054, PMID 7772607, PMID 14702039, PMID 17974005